L_lactis_NZ9000 (DriesClose/Validation-PaRMMoSaHN): PWY-8328
Organism: an organism or community that the file does not name
3 reactions.

- ATP + CoA + Acetate => PPi + H+ + AMP + Acetyl-CoA in the cytosol. Acetate:CoA ligase (AMP-forming) (EC 6.2.1.1), no gene assigned.
- ATP + Acetate => PPi + Acetyl adenylate in the cytosol. ATP:acetate adenylyltransferase (EC 6.2.1.1), no gene assigned.
- CoA + Acetyl adenylate => H+ + AMP + Acetyl-CoA in the cytosol. acetyl adenylate:CoA acetyltransferase (EC 6.2.1.1), no gene assigned.